Burkholderia.gladioli_20_model (LanCong07/maize): Lipids
Organism: Burkholderia gladioli
3 reactions and 1 gene.
The model file names no subsystems; reactions are grouped by the subsystem or pathway that their identifiers have in BiGG, VMH, KEGG or MetaCyc, so a group may be only a fragment of its pathway.

1. Acyl-CoA dehydrogenase (hexadecanoyl-CoA)
   NAD+ + Palmitoyl-CoA (n-C16:0CoA) ⇌ H+ + Trans-Hexadec-2-enoyl-CoA + NADH  (cytosol)
   Genes: bin2_fa_2

2. 3 hydroxyacyl CoA dehydrogenase  acetoacetyl CoA, EC 1.1.1.35
   Acetoacetyl-CoA + H+ + NADH ⇌ S 3 Hydroxybutyryl CoA + NAD+  (cytosol)

3. 3 hydroxyacyl CoA dehydratase  3 hydroxybutanoyl CoA, EC 4.2.1.150, 4.2.1.17, 4.2.1.55
   S 3 Hydroxybutyryl CoA ⇌ Crotonoyl-CoA + H2O  (cytosol)